Purine metabolism in Bacteroides ovatus
Subsystem of 28116.7 (emmamglass/PATHGENN), a genome-scale metabolic model of Bacteroides ovatus. It holds 74 reactions and 94 genes.
The model file names no subsystems; reactions are grouped by the subsystem or pathway that their identifiers have in BiGG, VMH, KEGG or MetaCyc, so a group may be only a fragment of its pathway.
Gene identifiers with a prefix, such as aalg:AREALGSMS7_02191, appear to be sequence matches in KEGG and can belong to other species.

1. Adenylate Cyclase, Nucleus, EC 4.6.1.1
   ATP -> PPi + cAMP + H+  (cytosol)
   Genes: aalg:AREALGSMS7_02191 or lep:Lepto7376_4199 or lbo:LBWT_16550 or bof:FQV39_14950 or boa:Bovatus_03669 or aqd:D1816_19155 or sulr:B649_05835 or rhl:LPU83_pLPU83d0820 or fpf:DCC35_13975 or mesw:A9K65_013865 or ter:Tery_3412 or len:LEP3755_10520 or camu:CA2015_3809 or lfs:HFV01_24045 or arp:NIES39_E02730 or dori:FH5T_13955 or mic:Mic7113_1153 or rga:RGR602_CH00817

2. Adenosine 3',5'-Phosphate 5'-Nucleotidohydrolase, Nucleus, EC 3.1.4.17, 3.1.4.53
   H2O + cAMP -> AMP + H+  (cytosol)
   Genes: eio:H9L01_08020 or aalg:AREALGSMS7_03942 or fsy:FsymDg_3445 or ccx:COCOR_07776 or dor:Desor_1602 or abg:Asbog_00586 or ncv:NCAV_1099 or dfe:Dfer_0992

3. Guanylate Cyclase, Nucleus, EC 4.6.1.1, 4.6.1.2
   GTP -> cGMP + PPi + H+  (cytosol)
   Genes: aalg:AREALGSMS7_02191 or lep:Lepto7376_4199 or lbo:LBWT_16550 or bof:FQV39_14950 or boa:Bovatus_03669 or aqd:D1816_19155 or sulr:B649_05835 or rhl:LPU83_pLPU83d0820 or fpf:DCC35_13975 or mesw:A9K65_013865 or ter:Tery_3412 or len:LEP3755_10520 or camu:CA2015_3809 or lfs:HFV01_24045 or arp:NIES39_E02730 or dori:FH5T_13955 or mic:Mic7113_1153 or rga:RGR602_CH00817

4. 3.6.4.9-RXN, EC 3.6.1.15, 3.6.1.3, 3.6.1.5
   H2O + ATP -> ADP + Phosphate + H+  (cytosol)
   Genes: aoe:Clos_1066 or thef:E1B22_11400 or saf:SULAZ_1426 or boa:Bovatus_00526 or bfx:BC359_08535

5. XTP pyrophosphohydrolase, EC 3.6.1.-, 3.6.1.19, 3.6.1.66
   XTP + H2O -> XMP + PPi + 2 H+  (cytosol)
   Genes: boa:Bovatus_03225 or bth:BT_4350

6. Xanthosine 5'-Phosphate Phosphohydrolase, EC 3.1.3.5
   H2O + XMP -> Xanthosine + Phosphate  (cytosol)
   Genes: hip:CGSHiEE_04680 or boa:Bovatus_04287 or bxy:BXY_06030 or bxy:BXY_10430 or boa:Bovatus_02639 or dun:FDZ78_08885 or ble:BleG1_3371

7. IMP dehydrogenase, EC 1.1.1.205
   H2O + NAD + IMP <-> NADH + H+ + XMP  (cytosol)
   Genes: mjh:JH146_0021 or boa:Bovatus_03970 or tha:TAM4_493

8. Gmp Synthetase, EC 6.3.4.1, 6.3.5.2
   ATP + NH3 + XMP -> PPi + AMP + 3 H+ + GMP  (cytosol)
   Genes: boa:Bovatus_04532 or boa:Bovatus_02413

9. 5'-AMP nucleotidase, EC 3.1.3.5
   H2O + GMP <-> Guanosine + Phosphate  (cytosol)
   Genes: hip:CGSHiEE_04680 or boa:Bovatus_04287 or bxy:BXY_06030 or bxy:BXY_10430 or boa:Bovatus_02639 or dun:FDZ78_08885 or ble:BleG1_3371

10. Guanylate Kinase, EC 2.7.4.8
   ATP + H+ + GMP <-> ADP + GDP  (cytosol)
   Genes: boa:Bovatus_01960

11. GMP synthase, EC 6.3.5.2
   H2O + ATP + L-Glutamine + XMP -> PPi + AMP + L-Glutamate + 3 H+ + GMP  (cytosol)
   Genes: boa:Bovatus_04532 or boa:Bovatus_02413

12. GTP diphosphohydrolase (diphosphate-forming), EC 3.6.1.19, 3.6.1.8
   H2O + GTP -> GMP + PPi + 2 H+  (cytosol)
   Genes: boa:Bovatus_03225 or bth:BT_4350

13. Allantoinase, EC 3.5.2.5
   (S)-(+)-allantoin + H2O -> Allantoate + H+  (cytosol)
   Genes: pcr:Pcryo_1919

14. Sulfate Adenylyltransferase, EC 2.7.7.4
   APS + PPi -> Sulfate + ATP  (cytosol)
   Genes: boa:Bovatus_00263 or alus:STSP2_00020 or kna:B0W47_02390 or aol:S58_11700 or boa:Bovatus_00262 or fer:FNB15_04195 or swp:swp_1589 or fte:Fluta_3921

15. Adp-Ribose Pyrophosphatase, EC 3.6.1.-, 3.6.1.13, 3.6.1.21
   ADPribose + H2O -> ribose-5-phosphate + AMP + 2 H+  (cytosol)
   Genes: boa:Bovatus_01892

16. 5'-Nucleotidase, EC 3.1.3.5
   H2O + AMP -> Adenosine + Phosphate  (cytosol)
   Genes: hip:CGSHiEE_04680 or boa:Bovatus_04287 or bxy:BXY_06030 or bxy:BXY_10430 or boa:Bovatus_02639 or dun:FDZ78_08885 or ble:BleG1_3371

17. Purine Nucleoside Phosphorylase, EC 2.4.2.1
   Phosphate + Adenosine <-> Adenine + Ribose 1-phosphate  (cytosol)
   Genes: boa:Bovatus_02451

18. Amp Phosphoribohydrolase, EC 3.2.2.4
   H2O + AMP <-> alpha-D-Ribose 5-phosphate + Adenine  (cytosol)
   Genes: hmar:HVMH_2005 or boa:Bovatus_00758

19. Deoxyadenosine:orthophosphate ribosyltransferase, EC 2.4.2.1
   Adenine + deoxyribose-1-phosphate -> Phosphate + Deoxyadenosine  (cytosol)
   Genes: boa:Bovatus_02451

20. ADENPRIBOSYLTRAN-RXN, EC 2.4.2.7, 2.4.2.8
   PRPP + Adenine -> PPi + AMP + H+  (cytosol)
   Genes: boa:Bovatus_04639 or boa:Bovatus_03358

21. Inosine:Phosphate Alpha-D-Ribosyltransferase, EC 2.4.2.1, 2.4.2.15
   HYXN + Ribose 1-phosphate -> Phosphate + Inosine  (cytosol)
   Genes: boa:Bovatus_02451

22. 5'-AMP nucleotidase, EC 3.1.3.5, 3.1.3.99
   H2O + IMP <-> Inosine + Phosphate  (cytosol)
   Genes: hip:CGSHiEE_04680 or boa:Bovatus_04287 or bxy:BXY_06030 or bxy:BXY_10430 or boa:Bovatus_02639 or dun:FDZ78_08885 or ble:BleG1_3371

23. Xanthosine:Orthophosphate Ribosyltransferase, EC 2.4.2.-, 2.4.2.1
   XAN + Ribose 1-phosphate -> Phosphate + Xanthosine  (cytosol)
   Genes: boa:Bovatus_02451

24. Purine Nucleoside Phosphorylase, EC 2.4.2.1, 2.4.2.15
   Guanine + Ribose 1-phosphate -> Phosphate + Guanosine  (cytosol)
   Genes: boa:Bovatus_02451

25. 2'-Deoxyadenosine 5'-monophosphate phosphohydrolase, EC 3.1.3.5
   dAMP + H2O -> Deoxyadenosine + Phosphate  (cytosol)
   Genes: hip:CGSHiEE_04680 or boa:Bovatus_04287 or bxy:BXY_06030 or bxy:BXY_10430 or boa:Bovatus_02639 or dun:FDZ78_08885 or ble:BleG1_3371

26. Adenylylsulfate Kinase, EC 2.7.1.25
   ATP + APS <-> 3-phosphoadenylylsulfate + ADP + H+  (cytosol)
   Genes: boa:Bovatus_00261 or alus:STSP2_00020 or kna:B0W47_02390 or aol:S58_11700 or fer:FNB15_04195

27. 5-carboxyamino-1-(5-phospho-D-ribosyl)imidazole carboxymutase, EC 5.4.99.18
   5'-Phosphoribosyl-4-carboxy-5-aminoimidazole -> 5-phosphoribosyl-5-carboxyaminoimidazole + H+  (cytosol)
   Genes: bxy:BXY_17040

28. Gtp Diphosphokinase, EC 2.7.6.5
   ATP + GTP <-> Guanosine 5'-triphosphate,3'-diphosphate + AMP + 2 H+  (cytosol)
   Genes: boa:Bovatus_00942 or boa:Bovatus_04282

29. Guanosine-5'-Triphosphate,3'-Diphosphate Pyrophosphatase, EC 3.6.1.11, 3.6.1.40
   H2O + Guanosine 5'-triphosphate,3'-diphosphate -> Phosphate + H+ + Guanosine 3',5'-bis(diphosphate)  (cytosol)
   Genes: tav:G4V39_10830 or top:TOPB45_0837 or boa:Bovatus_01208

30. Guanosine-3',5'-bis(diphosphate) 3'-pyrophosphohydrolase, EC 3.1.7.2
   Guanosine 3',5'-bis(diphosphate) + H2O -> PPi + GDP  (cytosol)
   Genes: boa:Bovatus_00942 or boa:Bovatus_04282

31. ATP:IDP phosphotransferase, EC 2.7.4.6
   IDP + ATP <-> ADP + ITP  (cytosol)
   Genes: boa:Bovatus_04042

32. Inosine 5'-triphosphate pyrophosphohydrolase, EC 3.6.1.-, 3.6.1.19, 3.6.1.8
   ITP + H2O -> IMP + PPi + 2 H+  (cytosol)
   Genes: boa:Bovatus_03225 or bth:BT_4350

33. ADENYLOSUCCINATE-SYNTHASE-RXN, EC 6.3.4.4
   GTP + L-Aspartate + IMP -> Adenylosuccinate + Phosphate + GDP + 2 H+  (cytosol)
   Genes: bxy:BXY_14900

34. 6-N-(1,2-dicarboxyethyl)AMP AMP-lyase, EC 4.3.2.2
   Adenylosuccinate <-> AMP + Fumarate  (cytosol)
   Genes: boa:Bovatus_03986

35. 6-N-(1,2-Dicarboxyethyl)Amp Amp-Lyase, EC 4.3.2.2
   SAICAR <-> Fumarate + AICAR  (cytosol)
   Genes: boa:Bovatus_03986

36. 10-Formyltetrahydrofolate:5'-phosphoribosyl-5-amino-4-, EC 2.1.2.3
   10-Formyltetrahydrofolate + AICAR <-> FAICAR + Tetrahydrofolate  (cytosol)
   Genes: boa:Bovatus_03938 or boa:Bovatus_01231

37. Phosphoribosylglycinamide Formyltransferase, EC 2.1.2.2
   10-Formyltetrahydrofolate + GAR <-> H+ + Tetrahydrofolate + N-Formyl-GAR  (cytosol)
   Genes: boa:Bovatus_03492 or boa:Bovatus_00935

38. Phosphoribosylformylglycinamidine Synthase, EC 6.3.5.3
   N-Formyl-GAR + H2O + ATP + L-Glutamine -> 5'-Phosphoribosylformylglycinamidine + ADP + Phosphate + L-Glutamate + H+  (cytosol)
   Genes: boa:Bovatus_01792

39. Phosphoribosylformylglycinamidine Cyclo-Ligase, EC 6.3.3.1
   ATP + 5'-Phosphoribosylformylglycinamidine <-> AIR + ADP + Phosphate + H+  (cytosol)
   Genes: bpro:PMF13cell1_05378 or boa:Bovatus_04493

40. IMP 1,2-hydrolase (decyclizing), EC 2.1.2.3, 3.5.4.10
   FAICAR -> H2O + IMP  (cytosol)
   Genes: boa:Bovatus_03938 or boa:Bovatus_01231

41. ATP:ADP phosphatransferase
   ->
   Genes: boa:Bovatus_04042 Closed in the default model.

42. Gdp Phosphotransferase, EC 2.7.4.6
   ATP + GDP <-> ADP + GTP  (cytosol)
   Genes: boa:Bovatus_04042

43. Atp:Didp Phosphotransferase, EC 2.7.4.6
   dIDP + ATP <-> dITP + ADP  (cytosol)
   Genes: boa:Bovatus_04042

44. 2'-Deoxyinosine-5'-triphosphate pyrophosphohydrolase, EC 3.6.1.-, 3.6.1.19
   dITP + H2O -> dIMP + PPi + 2 H+  (cytosol)
   Genes: boa:Bovatus_03225 or bth:BT_4350

45. Deoxyguanosine:orthophosphate ribosyltransferase, EC 2.4.2.1, 2.4.2.4
   Guanine + deoxyribose-1-phosphate -> Phosphate + Deoxyguanosine  (cytosol)
   Genes: boa:Bovatus_02451

46. dGTP triphosphohydrolase, EC 3.1.5.1
   H2O + dGTP <-> Deoxyguanosine + H+ + Triphosphate  (cytosol)
   Genes: boa:Bovatus_03595

47. Deoxyinosine:orthophosphate ribosyltransferase, EC 2.4.2.1, 2.4.2.4
   HYXN + deoxyribose-1-phosphate -> Deoxyinosine + Phosphate  (cytosol)
   Genes: boa:Bovatus_02451

48. 2',3'-Cyclic GMP 3'-nucleotidohydrolase, EC 3.1.4.16
   2',3'-Cyclic GMP + H2O <-> Gp + H+  (cytosol)
   Genes: boa:Bovatus_00339

49. 3'-nucleotidase (GMP), EC 3.1.3.6
   H2O + Gp -> Phosphate + Guanosine  (cytosol)
   Genes: boa:Bovatus_00339

50. 2',3'-Cyclic AMP 3'-nucleotidohydrolase, EC 3.1.4.16
   2',3'-Cyclic AMP + H2O <-> 3'-AMP + H+  (cytosol)
   Genes: boa:Bovatus_00339

51. 3'-Adenosine monophosphate phosphohydrolase, EC 3.1.3.6
   H2O + 3'-AMP -> Phosphate + Adenosine  (cytosol)
   Genes: boa:Bovatus_00339

52. GTP:pyruvate 2-O-phosphotransferase, EC 2.7.1.40
   GDP + Phosphoenolpyruvate + H+ <-> Pyruvate + GTP  (cytosol)
   Genes: boa:Bovatus_02953

53. dATP:pyruvate O2-phosphotransferase, EC 2.7.1.40
   Phosphoenolpyruvate + H+ + dGDP <-> Pyruvate + dGTP  (cytosol)
   Genes: boa:Bovatus_02953

54. dATP:pyruvate 2-O-phosphotransferase, EC 2.7.1.40
   Phosphoenolpyruvate + H+ + dADP <-> Pyruvate + dATP  (cytosol)
   Genes: boa:Bovatus_02953

55. Dadp Phosphotransferase, EC 2.7.4.6
   dADP + ATP <-> dATP + ADP  (cytosol)
   Genes: boa:Bovatus_04042

56. 2'-Deoxyguanosine 5'-triphosphate diphosphohydrolase, EC 3.6.1.-, 3.6.1.19
   dGTP + H2O -> dGMP + PPi + 2 H+  (cytosol)
   Genes: boa:Bovatus_03225 or bth:BT_4350

57. 2'-Deoxyguanosine 5'-monophosphate phosphohydrolase, EC 3.1.3.5
   H2O + dGMP -> Deoxyguanosine + Phosphate  (cytosol)
   Genes: hip:CGSHiEE_04680 or boa:Bovatus_04287 or bxy:BXY_06030 or bxy:BXY_10430 or boa:Bovatus_02639 or dun:FDZ78_08885 or ble:BleG1_3371

58. Dgmp Phosphotransferase, EC 2.7.4.12, 2.7.4.8
   ATP + H+ + dGMP <-> ADP + dGDP  (cytosol)
   Genes: boa:Bovatus_01960

59. Dgdp Phosphotransferase, EC 2.7.4.6
   dGDP + ATP <-> ADP + dGTP  (cytosol)
   Genes: boa:Bovatus_04042

60. 2'-Deoxyguanosine 5'-diphosphate:oxidized-thioredoxin, EC 1.17.4.1
   GDP + trdrd <-> H2O + dGDP + trdox  (cytosol)
   Genes: boa:Bovatus_02216 or fro:AALO17_21840 or pbq:C3V37_05905

61. 2'-Deoxyadenosine 5'-diphosphate:oxidized-thioredoxin, EC 1.17.4.1
   ADP + trdrd <-> H2O + dADP + trdox  (cytosol)
   Genes: boa:Bovatus_02216 or fro:AALO17_21840 or pbq:C3V37_05905

62. Atp:Damp Phosphotransferase, EC 2.7.4.11, 2.7.4.3
   ATP + H+ + dAMP <-> ADP + dADP  (cytosol)
   Genes: bxy:BXY_35230

63. Adenylokinase, EC 2.7.4.3
   ATP + AMP + H+ <-> 2 ADP  (cytosol)
   Genes: bxy:BXY_35230

64. APS:ATP adenylyltransferase, EC 2.7.7.53
   ATP + APS -> AppppA + Sulfate + H+  (cytosol)
   Genes: paeq:R50912_01205 or mets:DK389_12320

65. Bis(5'-Nucleosyl)-Tetraphosphatase (Symmetrical), EC 3.6.1.41
   H2O + AppppA <-> 2 ADP  (cytosol)
   Genes: zpa:C3497_12310

66. ADP:ATP adenylyltransferase, EC 2.7.7.53
   ATP + ADP -> Phosphate + H+ + AppppA  (cytosol)
   Genes: paeq:R50912_01205 or mets:DK389_12320

67. Hypoxanthine Phosphoribosyltransferase, EC 2.4.2.8
   PRPP + HYXN -> PPi + H+ + IMP  (cytosol)
   Genes: boa:Bovatus_04639

68. Diphosphate 5-Phospho-Alpha-D-Ribosyltransferase, EC 2.4.2.22, 2.4.2.7, 2.4.2.8
   PRPP + Guanine -> PPi + H+ + GMP  (cytosol)
   Genes: boa:Bovatus_04639 or boa:Bovatus_03358 or boa:Bovatus_00275

69. 1-(5'-Phosphoribosyl)-5-Amino-4-Imidazolecarboxamide:Pyrophosphate Phosphoribosyltransferase, EC 2.4.2.7
   5-Amino-4-imidazolecarboxyamide + PRPP -> AICAR + PPi + H+  (cytosol)
   Genes: boa:Bovatus_03358

70. Phosphoribosylaminoimidazole-Succinocarboxamide Synthetase, EC 6.3.2.6
   ATP + L-Aspartate + 5'-Phosphoribosyl-4-carboxy-5-aminoimidazole -> ADP + Phosphate + 2 H+ + SAICAR  (cytosol)
   Genes: boa:Bovatus_04502

71. Glutamine Ribosylpyrophosphate 5-Phosphate Amidotransferase, EC 2.4.2.14
   H2O + L-Glutamine + PRPP -> PPi + L-Glutamate + H+ + 5-Phosphoribosylamine  (cytosol)
   Genes: boa:Bovatus_01193 or bxy:BXY_36930

72. Phosphoribosylglycinamide Synthetase, EC 6.3.4.13
   5-Phosphoribosylamine + ATP + Glycine -> GAR + ADP + Phosphate + H+  (cytosol)
   Genes: boa:Bovatus_03342

73. Guanine Deaminase, EC 3.5.4.3
   H2O + H+ + Guanine -> NH3 + XAN  (cytosol)
   Genes: boa:Bovatus_00163

74. Xmp:Pyrophosphate Phosphoribosyltransferase, EC 2.4.2.22, 2.4.2.8
   PRPP + XAN -> PPi + H+ + XMP  (cytosol)
   Genes: boa:Bovatus_04639 or boa:Bovatus_00275